Peptidoglycan biosynthesis in Paenibacillus polymyxa
Subsystem of Paenibacillus_polymyxa_IIF5SW_B3 (RamanLab/Metabolic-Modelling-of-the-ISS-Microbiome), a genome-scale metabolic model of Paenibacillus polymyxa. It holds 7 reactions and 6 genes.
The model file names no subsystems; reactions are grouped by the subsystem or pathway that their identifiers have in BiGG, VMH, KEGG or MetaCyc, so a group may be only a fragment of its pathway.

reaction | equation | compartment | EC | gene rule | PMID
rxn03901_c0: Undecaprenyl-diphosphate phosphohydrolase | H2O + Bactoprenyl diphosphate → Phosphate + 2 H+ + Undecaprenylphosphate | cytosol | 3.6.1.27 | HUN97_19390 | -
rxn03903_c0: UDPMurAc(oyl-L-Ala-D-gamma-Glu-L-Lys-D-Ala-D-Ala):undecaprenyl-phosphate phospho-N-acetylmuramoyl-pentapeptide-transferase | Undecaprenylphosphate + UDPMurAc(oyl-L-Ala-D-gamma-Glu-L-Lys-D-Ala-D-Ala) ⇌ UMP + MurAc(oyl-L-Ala-D-gamma-Glu-L-Lys-D-Ala-D-Ala)-diphospho- undecaprenol | cytosol | 2.7.8.13 | HUN97_10115 | -
rxn03904_c0: UDP-N-acetylmuramoyl-L-alanyl-gamma-D-glutamyl-meso-2,6-diaminopimeloyl-D-alanyl-D-alanine:undecaprenyl-phosphate phospho-N-acetylmuramoyl-pentapeptide-transferase | Undecaprenylphosphate + UDP-N-acetylmuramoyl-L-alanyl-D-glutamyl-6-carboxy-L-lysyl-D-alanyl- D-alanine ⇌ UMP + Undecaprenyl-diphospho-N-acetylmuramoyl-L-alanyl-D-glutamyl-meso-2-6-diaminopimeloyl-D-alanyl-D-alanine | cytosol | 2.7.8.13 | HUN97_10115 | -
rxn03408_c0: UDP-N-acetyl-D-glucosamine:undecaprenyl-diphospho-N-acetylmuramoyl-L-alanyl-gamma-D-glutamyl-meso-2,6-diaminopimeloyl-D-alanyl-D-alanine 4-beta-N-acetylglucosaminlytransferase | UDP-N-acetylglucosamine + Undecaprenyl-diphospho-N-acetylmuramoyl-L-alanyl-D-glutamyl-meso-2-6-diaminopimeloyl-D-alanyl-D-alanine ⇌ UDP + Undecaprenyl-diphospho-N-acetylmuramoyl--N-acetylglucosamine-L-ala-D-glu-meso-2-6-diaminopimeloyl-D-ala-D-ala | cytosol | 2.4.1.227 | HUN97_21225 and HUN97_10130 | -
rxn03409_c0: Undecaprenyl-diphospho-N-acetylmuramoyl-(N-acetylglucosamine)- | ATP + NH3 + Undecaprenyl-diphospho-N-acetylmuramoyl--N-acetylglucosamine-L-ala-D-glu-meso-2-6-diaminopimeloyl-D-ala-D-ala → ADP + Phosphate + H+ + Undecaprenyl-diphospho-N-acetylmuramoyl-(N-acetylglucosamine)-L-alanyl-D-glutaminyl-meso-2,6-diaminopimeloyl-D-alanyl-D-alanine | cytosol | 6.3.1.2 | HUN97_03295 and HUN97_12950 | -
rxn03933_c0: UDP-N-acetyl-D-glucosamine:N-acetyl-alpha-D-muramyl(oyl-L-Ala-gamma-D-Glu-L-Lys-D-Ala-D-Ala)-diphosphoundecaprenol 4-beta-N-acetylglucosaminlytransferase | UDP-N-acetylglucosamine + MurAc(oyl-L-Ala-D-gamma-Glu-L-Lys-D-Ala-D-Ala)-diphospho- undecaprenol ⇌ UDP + Undecaprenyl-diphospho-N-acetylmuramoyl-(N-acetylglucosamine)-L-alanyl-gamma-D-glutamyl-L-lysyl-D-alanyl-D-alanine | cytosol | 2.4.1.227 | HUN97_21225 and HUN97_10130 | -
rxn03407_c0: Undecaprenyl-diphospho-N-acetylmuramoyl-(N-acetylglucosamine)-L-alanyl-gamma-D-glutamyl-L-lysyl-D-alanyl-D-alanine:ammonia ligase (ADP-forming) | ATP + NH3 + Undecaprenyl-diphospho-N-acetylmuramoyl-(N-acetylglucosamine)-L-alanyl-gamma-D-glutamyl-L-lysyl-D-alanyl-D-alanine → ADP + Phosphate + H+ + Undecaprenyl-diphospho-N-acetylmuramoyl-(N-acetylglucosamine)-L-alanyl-D-isoglutaminyl-L-lysyl-D-alanyl-D-alanine | cytosol | 6.3.5.- | HUN97_03295 and HUN97_12950 | -

Genes: HUN97_21225, HUN97_10130, HUN97_10115, HUN97_03295, HUN97_12950, HUN97_19390